Sulfur cycle - Natrarchaeobaculum sulfurireducens AArc1
KEGG pathway nan01320
Organism: Natrarchaeobaculum sulfurireducens AArc1 (Prokaryotes > Archaea > Methanobacteriota > Natrarchaeobaculum)
Derived from the reference map by orthology, which does not show that the pathway is active here.
Class: Pathway map

Reactions
* 3'-Phosphoadenylyl sulfate => Sulfite. Thioredoxin + 3'-Phosphoadenylyl sulfate <=> Thioredoxin disulfide + Sulfite + Adenosine 3',5'-bisphosphate (R02021, EC 1.8.4.8). Catalysed by phosphoadenosine phosphosulfate reductase: AArc1_1539.
* Hydrogen sulfide => L-Cysteine. O-Acetyl-L-serine + Hydrogen sulfide <=> L-Cysteine + Acetate (R00897, EC 2.5.1.47). Catalysed by cysteine synthase: AArc1_1948.
* Links Hydrogen sulfide and Sulfur. Hydrogen sulfide + NAD+ <=> Sulfur + NADH + H+ (R10419, EC 1.8.1.18). Catalysed by CoA-dependent NAD(P)H sulfur oxidoreductase: AArc1_1034.
* Links Hydrogen sulfide and Sulfur. Hydrogen sulfide + NADP+ <=> Sulfur + NADPH + H+ (R10438, EC 1.8.1.18). Catalysed by CoA-dependent NAD(P)H sulfur oxidoreductase: AArc1_1034.

Modules complete in this genome
* Cysteine biosynthesis, serine => cysteine (M00021)
* Sulfur reduction, sulfur => sulfide (M00986)
